Pathway: Metabolic pathways - Flagellimonas sp. HMM57 (part 6 of 6)
KEGG pathway flg01100
Organism: Flagellimonas sp. HMM57 (Prokaryotes > Bacteria > Bacteroidota > Flagellimonas)
Projected from a reference pathway through KEGG orthologs, so not all of it need apply to this organism.

## Further reactions
* NAD+ <=> Nicotinamide. NAD+ + Protein N6-acetyl-L-lysine + H2O <=> Nicotinamide + Protein lysine + O-Acetyl-ADP-ribose + H+ (R10634, EC 2.3.1.286). Catalysed by NAD-dependent protein deacetylase/lipoamidase: LV716_14900.
* dGDP <=> dGTP. dGTP + Pyruvate <=> dGDP + Phosphoenolpyruvate (R01858, EC 2.7.1.40). Catalysed by pyruvate kinase: pyk, LV716_10430, LV716_10950.
* dGDP <=> dGMP. ATP + dGMP <=> ADP + dGDP (R02090, EC 2.7.4.8). Catalysed by guanylate kinase: gmk.
* dCDP <=> dCMP. ATP + dCMP <=> ADP + dCDP (R01665, EC 2.7.4.25). Catalysed by CMP/dCMP kinase: cmk.
* Links Enzyme N6-(lipoyl)lysine + 4-Methyl-2-oxopentanoate and [Dihydrolipoyllysine-residue (2-methylpropanoyl)transferase] S-(3-methylbutanoyl)dihydrolipoyllysine. 4-Methyl-2-oxopentanoate + Enzyme N6-(lipoyl)lysine <=> [Dihydrolipoyllysine-residue (2-methylpropanoyl)transferase] S-(3-methylbutanoyl)dihydrolipoyllysine + CO2 (R01702, EC 1.2.4.4). Catalysed by 2-oxoisovalerate dehydrogenase E1 component: LV716_16185.
* 1,4-beta-D-Mannan <=> D-Mannose. 1,4-beta-D-Mannan + (n-1) H2O <=> n D-Mannose (R01332, EC 3.2.1.78). Catalysed by mannan endo-1,4-beta-mannosidase: LV716_01405.
* L-Alanine <=> Pyruvate. L-Alanine + NAD+ + H2O <=> Pyruvate + Ammonia + NADH + H+ (R00396, EC 1.4.1.1). Catalysed by alanine dehydrogenase: ald (LV716_09840), LV716_16960.
* L-Alanine <=> D-Alanine (R00401, EC 5.1.1.1). Catalysed by alanine racemase: alr (LV716_08150).
* 4-Guanidinobutanamide <=> 4-Guanidinobutanoate. 4-Guanidinobutanamide + H2O <=> 4-Guanidinobutanoate + Ammonia (R03180, EC 3.5.1.4). Catalysed by amidase: LV716_01845.
* L-Arginine <=> D-Arginine (R00567, EC 5.1.1.10). Catalysed by amino-acid racemase: LV716_09055.
* Indole <=> L-Tryptophan. L-Serine + Indole <=> L-Tryptophan + H2O (R00674, EC 4.2.1.20). Catalysed by tryptophan synthase alpha chain: trpA; tryptophan synthase beta chain: trpB.
* Pyridoxal phosphate <=> Pyridoxamine phosphate. Pyridoxamine phosphate + H2O + Oxygen <=> Pyridoxal phosphate + Ammonia + Hydrogen peroxide (R00277, EC 1.4.3.5). Catalysed by pyridoxamine 5'-phosphate oxidase: pdxH.
* D-Gluconic acid <=> 6-Phospho-D-gluconate. ATP + D-Gluconic acid <=> ADP + 6-Phospho-D-gluconate (R01737, EC 2.7.1.12). Catalysed by gluconokinase: LV716_15270.
* Thymidine <=> dTMP. ATP + Thymidine <=> ADP + dTMP (R01567, EC 2.7.1.21). Catalysed by thymidine kinase: LV716_08155.
* dTTP <=> dTMP. dTTP + H2O <=> dTMP + Diphosphate (R11323, EC 3.6.1.-). Catalysed by nucleoside triphosphate pyrophosphatase: LV716_17610.
* Thymidine <=> dTMP. dTMP + H2O <=> Thymidine + Orthophosphate (R01569, EC 3.1.3.5). Catalysed by 5'-nucleotidase: LV716_15185; 5'/3'-nucleotidase: surE.
* 7,8-Diaminononanoate <=> 8-Amino-7-(carboxyamino)nonanoate. 7,8-Diaminononanoate + CO2 <=> 8-Amino-7-(carboxyamino)nonanoate (R12933, EC 6.3.3.3). Catalysed by dethiobiotin synthetase: bioD.
* 3-Hydroxypimeloyl-CoA <=> 3-Oxopimeloyl-CoA. 3-Hydroxypimeloyl-CoA + NAD+ <=> 3-Oxopimeloyl-CoA + NADH + H+ (R05305, EC 1.1.1.35). Catalysed by 3-hydroxyacyl-CoA dehydrogenase: LV716_14635.
* 3-Oxopimeloyl-CoA <=> Glutaryl-CoA. 3-Oxopimeloyl-CoA + CoA <=> Glutaryl-CoA + Acetyl-CoA (R05586, EC 2.3.1.16). Catalysed by acetyl-CoA acyltransferase: LV716_14625.
* Biotin <=> Biotinyl-5'-AMP. ATP + Biotin <=> Diphosphate + Biotinyl-5'-AMP (R01074, EC 6.3.4.15). Catalysed by BirA family transcriptional regulator, biotin operon repressor / biotin---[acetyl-CoA-carboxylase] ligase: LV716_02340.
* Biotinyl-5'-AMP <=> Holo-[carboxylase]. Biotinyl-5'-AMP + Apo-[carboxylase] <=> AMP + Holo-[carboxylase] (R05145, EC 6.3.4.15). Catalysed by BirA family transcriptional regulator, biotin operon repressor / biotin---[acetyl-CoA-carboxylase] ligase: LV716_02340.
* HCO3- <=> CO2. HCO3- + H+ <=> CO2 + H2O (R10092, EC 4.2.1.1). Catalysed by carbonic anhydrase: LV716_08810.
* Starch <=> alpha-D-Glucose. Starch + H2O <=> D-Glucose + Starch (R01790, EC 3.2.1.3). Catalysed by glucan 1,4-alpha-glucosidase: LV716_02735.
* Starch <=> Dextrin. Starch <=> Dextrin + Maltose (R02112, EC 3.2.1.1). Catalysed by alpha-amylase: LV716_02850, LV716_14915.
* Maltodextrin <=> Maltose. Maltodextrin + H2O <=> Maltose (R11262, EC 3.2.1.1). Catalysed by alpha-amylase: LV716_02850, LV716_14915.
* Maltose <=> D-Glucose. Maltose + H2O <=> 2 D-Glucose (R00028, EC 3.2.1.20). Catalysed by alpha-glucosidase: LV716_00665.
* Maltose <=> D-Glucose. Maltose + Orthophosphate <=> D-Glucose + beta-D-Glucose 1-phosphate (R01555, EC 2.4.1.8). Catalysed by maltose phosphorylase: LV716_10135.
* Tetrahydrobiopterin <=> 4a-Hydroxytetrahydrobiopterin. L-Phenylalanine + Tetrahydrobiopterin + Oxygen <=> L-Tyrosine + 4a-Hydroxytetrahydrobiopterin (R07211, EC 1.14.16.1). Catalysed by phenylalanine-4-hydroxylase: LV716_11100.
* 4a-Hydroxytetrahydrobiopterin <=> Dihydrobiopterin. 4a-Hydroxytetrahydrobiopterin <=> Dihydrobiopterin + H2O (R04734, EC 4.2.1.96). Catalysed by 4a-hydroxytetrahydrobiopterin dehydratase: LV716_00380.
* Tetrahydrobiopterin <=> 7,8-Dihydrobiopterin. Tetrahydrobiopterin + NADP+ <=> 7,8-Dihydrobiopterin + NADPH + H+ (R11765, EC 1.5.1.3). Catalysed by dihydrofolate reductase: LV716_03700.
* O-Acetyl-L-serine <=> S-Sulfo-L-cysteine. O-Acetyl-L-serine + Thiosulfate <=> S-Sulfo-L-cysteine + Acetate (R03132, EC 2.5.1.144). Catalysed by S-sulfo-L-cysteine synthase (O-acetyl-L-serine-dependent): cysM (LV716_16805).
* Naringenin 7-O-beta-D-glucoside <=> Naringin. Naringin + H2O <=> Naringenin 7-O-beta-D-glucoside + beta-L-Rhamnose (R13064, EC 3.2.1.40). Catalysed by alpha-L-rhamnosidase: LV716_05900.
* Naringenin <=> Naringenin 7-O-beta-D-glucoside. Naringenin 7-O-beta-D-glucoside + H2O <=> Naringenin + beta-D-Glucose (R13081, EC 3.2.1.21). Catalysed by beta-glucosidase: LV716_03130, LV716_05340, bglX, LV716_10900, LV716_10905, LV716_11135.
* L-2,4-Diaminobutanoate <=> 1,3-Diaminopropane. L-2,4-Diaminobutanoate <=> 1,3-Diaminopropane + CO2 (R07650, EC 4.1.1.86). Catalysed by L-2,4-diaminobutyrate decarboxylase: LV716_14605.
* (S)-4-Hydroxymandelonitrile <=> Dhurrin. Dhurrin + H2O <=> (S)-4-Hydroxymandelonitrile + beta-D-Glucose (R10035, EC 3.2.1.21). Catalysed by beta-glucosidase: LV716_03130, LV716_05340, bglX, LV716_10900, LV716_10905, LV716_11135.
* N-Acylsphingosine <=> Glucosylceramide. Glucosylceramide + H2O <=> D-Glucose + N-Acylsphingosine (R01498, EC 3.2.1.45). Catalysed by glucosylceramidase: LV716_03120.
* L-Ribulose 5-phosphate <=> L-Ribulose. ATP + L-Ribulose <=> ADP + L-Ribulose 5-phosphate (R02439, EC 2.7.1.16). Catalysed by L-ribulokinase: LV716_14190.
* Molybdoenzyme molybdenum cofactor <=> Cytidylyl molybdenum cofactor. Molybdoenzyme molybdenum cofactor + CTP <=> Cytidylyl molybdenum cofactor + Diphosphate (R11582, EC 2.7.7.76). Catalysed by molybdenum cofactor cytidylyltransferase: LV716_16595.
* 5-Oxoproline <=> L-Glutamate. ATP + 5-Oxoproline + 2 H2O <=> ADP + Orthophosphate + L-Glutamate (R00251, EC 3.5.2.9). Catalysed by 5-oxoprolinase (ATP-hydrolysing) subunit A: pxpA (LV716_15690); 5-oxoprolinase (ATP-hydrolysing) subunit C: LV716_15700.
* Propanoate <=> Propanoyl-CoA. ATP + Propanoate + CoA <=> AMP + Diphosphate + Propanoyl-CoA (R00925, EC 6.2.1.1). Catalysed by acetyl-CoA synthetase: acs.
* D-Tagatose 6-phosphate <=> D-Tagatose 1,6-bisphosphate. D-Tagatose 6-phosphate + ATP <=> D-Tagatose 1,6-bisphosphate + ADP (R03236, EC 2.7.1.11). Catalysed by 6-phosphofructokinase 1: LV716_04440.
* D-Tagatose 6-phosphate <=> D-Tagatose 1,6-bisphosphate. CTP + D-Tagatose 6-phosphate <=> CDP + D-Tagatose 1,6-bisphosphate (R03237, EC 2.7.1.11). Catalysed by 6-phosphofructokinase 1: LV716_04440.
* D-Tagatose 6-phosphate <=> D-Tagatose 1,6-bisphosphate. UTP + D-Tagatose 6-phosphate <=> UDP + D-Tagatose 1,6-bisphosphate (R03238, EC 2.7.1.11). Catalysed by 6-phosphofructokinase 1: LV716_04440.
* D-Tagatose 6-phosphate <=> D-Tagatose 1,6-bisphosphate. ITP + D-Tagatose 6-phosphate <=> IDP + D-Tagatose 1,6-bisphosphate (R03239, EC 2.7.1.11). Catalysed by 6-phosphofructokinase 1: LV716_04440.
* 4-Aminobutyraldehyde <=> 4-Aminobutanoate. 4-Aminobutyraldehyde + NADP+ + H2O <=> 4-Aminobutanoate + NADPH + H+ (R01986, EC 1.2.1.3). Catalysed by aldehyde dehydrogenase (NAD+): LV716_16530.
* 4-Aminobutyraldehyde <=> 4-Aminobutanoate. 4-Aminobutyraldehyde + NAD+ + H2O <=> 4-Aminobutanoate + NADH + H+ (R02549, EC 1.2.1.3). Catalysed by aldehyde dehydrogenase (NAD+): LV716_16530.
* Putrescine <=> N-Acetylputrescine. Acetyl-CoA + Putrescine <=> CoA + N-Acetylputrescine (R01154, EC 2.3.1.57). Catalysed by diamine N-acetyltransferase: LV716_15095.
* L-Glutamate 5-semialdehyde <=> L-Glutamate. L-Glutamate 5-semialdehyde + NAD+ + H2O <=> L-Glutamate + NADH + H+ (R00245, EC 1.2.1.88). Catalysed by 1-pyrroline-5-carboxylate dehydrogenase: pruA.
* 3'-Phosphoadenylyl sulfate <=> Adenylyl sulfate. 3'-Phosphoadenylyl sulfate + H2O <=> Adenylyl sulfate + Orthophosphate (R00508, EC 3.1.3.7). Catalysed by bifunctional oligoribonuclease and PAP phosphatase NrnA: LV716_13525.
* UDP-L-arabinose <=> UDP-L-arabinofuranose (R09009, EC 5.4.99.9). Catalysed by UDP-galactopyranose mutase: glf.
* Lactose <=> alpha-D-Glucose + D-Galactose. Lactose + H2O <=> alpha-D-Glucose + D-Galactose (R01678, EC 3.2.1.23). Catalysed by beta-galactosidase: LV716_13980.
* sn-Glycerol 3-phosphate <=> Glycerone phosphate. sn-Glycerol 3-phosphate + NAD+ <=> Glycerone phosphate + NADH + H+ (R00842, EC 1.1.1.94). Catalysed by glycerol-3-phosphate dehydrogenase (NAD(P)+): LV716_08970.
* sn-Glycerol 3-phosphate <=> Glycerone phosphate. sn-Glycerol 3-phosphate + NADP+ <=> Glycerone phosphate + NADPH + H+ (R00844, EC 1.1.1.94). Catalysed by glycerol-3-phosphate dehydrogenase (NAD(P)+): LV716_08970.
* sn-Glycerol 3-phosphate <=> Glycerol. ATP + Glycerol <=> ADP + sn-Glycerol 3-phosphate (R00847, EC 2.7.1.30). Catalysed by glycerol kinase: glpK (LV716_10160).
* sn-Glycerol 3-phosphate <=> Glycerone phosphate. sn-Glycerol 3-phosphate + FAD <=> Glycerone phosphate + FADH2 (R00848, EC 1.1.5.3). Catalysed by glycerol-3-phosphate dehydrogenase: LV716_08955.
* 1,2-Diacyl-sn-glycerol <=> Phosphatidate. ATP + 1,2-Diacyl-sn-glycerol <=> ADP + Phosphatidate (R02240, EC 2.7.1.107). Catalysed by diacylglycerol kinase (ATP): LV716_15600.
* N-Acetyl-D-glucosamine 6-phosphate <=> N-Acetylmuramic acid 6-phosphate. (R)-Lactate + N-Acetyl-D-glucosamine 6-phosphate <=> N-Acetylmuramic acid 6-phosphate + H2O (R08555, EC 4.2.1.126). Catalysed by N-acetylmuramic acid 6-phosphate etherase: LV716_13735.
* Globotriaosylceramide <=> Globoside. H2O + Globoside <=> N-Acetyl-D-galactosamine + Globotriaosylceramide (R05963, EC 3.2.1.52). Catalysed by hexosaminidase: LV716_13175.
* GM3 <=> GM2. GM2 + H2O <=> GM3 + N-Acetyl-D-galactosamine (R06004, EC 3.2.1.52). Catalysed by hexosaminidase: LV716_13175.
* 4-Deoxy-L-threo-hex-4-enopyranuronate <=> 5-Dehydro-4-deoxy-D-glucuronate (R13196, EC 4.2.99.25). Catalysed by unsaturated pyranuronate lyase: LV716_03085, LV716_11655.
* Cardiolipin <=> Phosphatidylglycerol. 2 Phosphatidylglycerol <=> Cardiolipin + Glycerol (R07390, EC 2.7.8.-). Catalysed by cardiolipin synthase A/B: cls (LV716_02535).
* D-Glucose 6-phosphate <=> D-Glucose. ATP + D-Glucose <=> ADP + D-Glucose 6-phosphate (R00299, EC 2.7.1.2). Catalysed by glucokinase: LV716_04465.
* D-Glucose 6-phosphate <=> D-Fructose 6-phosphate (R00771, EC 5.3.1.9). Catalysed by glucose-6-phosphate isomerase: pgi.
* Lactosylceramide <=> Glucosylceramide. Lactosylceramide + H2O <=> Glucosylceramide + D-Galactose (R03355, EC 3.2.1.23). Catalysed by beta-galactosidase: LV716_13980.
* Lactosylceramide sulfate <=> Gangliotriaosylceramide-II3 sulfate. Gangliotriaosylceramide-II3 sulfate + H2O <=> Lactosylceramide sulfate + N-Acetyl-D-galactosamine (R12963, EC 3.2.1.52). Catalysed by hexosaminidase: LV716_13175.
* Glutathione <=> Cys-Gly. Glutathione + H2O <=> Cys-Gly + L-Glutamate (R00494, EC 3.4.19.13). Catalysed by gamma-glutamyltranspeptidase / glutathione hydrolase: ggt (LV716_00045), ggt (LV716_15995).
* Cys-Gly <=> Glycine + L-Cysteine. Cys-Gly + H2O <=> L-Cysteine + Glycine (R00899, EC 3.4.11.2). Catalysed by aminopeptidase N: LV716_15790.
* Glutathione <=> (5-L-Glutamyl)-L-amino acid. Glutathione + L-Amino acid <=> Cys-Gly + (5-L-Glutamyl)-L-amino acid (R01262, EC 2.3.2.2). Catalysed by gamma-glutamyltranspeptidase / glutathione hydrolase: ggt.
* R-S-Glutathione <=> R-S-Cysteinylglycine. R-S-Glutathione + H2O <=> R-S-Cysteinylglycine + L-Glutamate (R03916, EC 2.3.2.2). Catalysed by gamma-glutamyltranspeptidase / glutathione hydrolase: ggt.
* R-S-Cysteinylglycine <=> S-Substituted L-cysteine. R-S-Cysteinylglycine + H2O <=> S-Substituted L-cysteine + Glycine (R04951, EC 3.4.11.2). Catalysed by aminopeptidase N: LV716_15790.
* L-Fucose <=> L-Fuculose (R03163, EC 5.3.1.25, 5.3.1.3). Catalysed by L-fucose/D-arabinose isomerase: LV716_14180.
* L-Fucono-1,5-lactone <=> L-Fuconate. L-Fucono-1,5-lactone + H2O <=> L-Fuconate (R10689, EC 3.1.1.120). Catalysed by L-fucono-1,5-lactonase: LV716_14055.
* Nitroalkane <=> Nitrite. Ethylnitronate + Oxygen + Reduced FMN <=> Acetaldehyde + Nitrite + FMN + H2O (R00025, EC 1.13.12.16). Catalysed by nitronate monooxygenase: LV716_09035.
* Peptide <=> L-Proline. Peptide + H2O <=> L-Proline + Peptide (R00135, EC 3.4.11.5). Catalysed by proline iminopeptidase: LV716_16725.
* 4-Hydroxy-2-oxoglutarate <=> Glyoxylate. 4-Hydroxy-2-oxoglutarate <=> Pyruvate + Glyoxylate (R00470, EC 4.1.3.42). Catalysed by 2-dehydro-3-deoxyphosphogluconate aldolase / (4S)-4-hydroxy-2-oxoglutarate aldolase: LV716_01655, LV716_03025.
* L-Asparagine <=> L-Aspartate. L-Asparagine + H2O <=> L-Aspartate + Ammonia (R00485, EC 3.5.1.1). Catalysed by L-asparaginase: LV716_04375.
* Nitrile <=> Ammonia. Nitrile + 2 H2O <=> Carboxylate + Ammonia (R00540, EC 3.5.5.1). Catalysed by nitrilase: LV716_10190.
* L-Asparagine <=> L-Aspartate. ATP + L-Aspartate + L-Glutamine + H2O <=> AMP + Diphosphate + L-Asparagine + L-Glutamate (R00578, EC 6.3.5.4). Catalysed by asparagine synthase (glutamine-hydrolysing): asnB (LV716_12280).
* ITP <=> IMP. ITP + H2O <=> IMP + Diphosphate (R00720, EC 3.6.1.66). Catalysed by XTP/dITP diphosphohydrolase: LV716_14930.
* ITP <=> IDP. ATP + IDP <=> ADP + ITP (R00722, EC 2.7.4.6). Catalysed by nucleoside-diphosphate kinase: LV716_13535.
* Dolichyl phosphate D-mannose <=> GDP-mannose + Dolichyl phosphate. GDP-mannose + Dolichyl phosphate <=> GDP + Dolichyl phosphate D-mannose (R01009, EC 2.4.1.83). Catalysed by dolichol-phosphate mannosyltransferase: LV716_09885.
* O-Acetyl-L-homoserine <=> L-Homocysteine. O-Acetyl-L-homoserine + Hydrogen sulfide <=> L-Homocysteine + Acetate (R01287, EC 2.5.1.49). Catalysed by O-acetylhomoserine (thiol)-lyase: LV716_03510.
* 2-Oxosuccinamate <=> Oxaloacetate. 2-Oxosuccinamate + H2O <=> Oxaloacetate + Ammonia (R00348, EC 3.5.1.3). Catalysed by omega-amidase: LV716_09215.
* Acyl-[acyl-carrier protein] <=> trans-2,3-Dehydroacyl-[acyl-carrier protein]. Acyl-[acyl-carrier protein] + NADP+ <=> trans-2,3-Dehydroacyl-[acyl-carrier protein] + NADPH + H+ (R01404, EC 1.3.1.10). Catalysed by enoyl-[acyl-carrier protein] reductase I: LV716_15230.
* 1,4-beta-D-Xylan <=> D-Xylose. D-Xylose + 1,4-beta-D-Xylan <=> 1,4-beta-D-Xylan + H2O (R01433, EC 3.2.1.37). Catalysed by xylan 1,4-beta-xylosidase: LV716_14000.
* D-Xylose <=> D-Xylulose (R01432, EC 5.3.1.5). Catalysed by xylose isomerase: xylA.
* Cob(I)alamin <=> Cobamide coenzyme. ATP + Cob(I)alamin <=> Triphosphate + Cobamide coenzyme (R01492, EC 2.5.1.17). Catalysed by cob(I)alamin adenosyltransferase: LV716_13295.
* Deoxycytidine <=> dCMP. dCMP + H2O <=> Deoxycytidine + Orthophosphate (R01664, EC 3.1.3.5). Catalysed by 5'-nucleotidase: LV716_15185; 5'/3'-nucleotidase: surE.
* Deoxycytidine <=> dCMP. ATP + Deoxycytidine <=> ADP + dCMP (R01666, EC 2.7.1.74). Catalysed by deoxyadenosine/deoxycytidine kinase: LV716_03550.
* Pyridoxal <=> Pyridoxamine. Pyridoxamine + H2O + Oxygen <=> Pyridoxal + Ammonia + Hydrogen peroxide (R01710, EC 1.4.3.5). Catalysed by pyridoxamine 5'-phosphate oxidase: pdxH.
* Pyridoxal <=> Pyridoxine. Pyridoxine + Oxygen <=> Pyridoxal + Hydrogen peroxide (R01711, EC 1.4.3.5). Catalysed by pyridoxamine 5'-phosphate oxidase: pdxH.
* (R)-S-Lactoylglutathione <=> (R)-Lactate. (R)-S-Lactoylglutathione + H2O <=> Glutathione + (R)-Lactate (R01736, EC 3.1.2.6). Catalysed by hydroxyacylglutathione hydrolase: LV716_01480, LV716_01485, LV716_06245.
* O-Acetyl-L-homoserine <=> L-Homocysteine. O-Acetyl-L-homoserine + Thiosulfate + Thioredoxin + H+ <=> L-Homocysteine + Sulfite + Thioredoxin disulfide + Acetate (R02026). Catalysed by O-acetylhomoserine (thiol)-lyase: LV716_03510.
* Imidazole-4-acetaldehyde <=> Imidazole-4-acetate. Imidazole-4-acetaldehyde + NAD+ + H2O <=> Imidazole-4-acetate + NADH + H+ (R04065, EC 1.2.1.3). Catalysed by aldehyde dehydrogenase (NAD+): LV716_16530.
* (S)-Lactaldehyde <=> Methylglyoxal. (S)-Lactaldehyde + NADP+ <=> Methylglyoxal + NADPH + H+ (R02260, EC 1.1.1.283). Catalysed by methylglyoxal/glyoxal reductase: LV716_02620, LV716_07185.
* Nicotinamide-beta-riboside <=> Nicotinamide. Nicotinamide-beta-riboside + Orthophosphate <=> Nicotinamide + alpha-D-Ribose 1-phosphate (R02294, EC 2.4.2.1). Catalysed by purine-nucleoside phosphorylase: LV716_10415.
* Nicotinamide-beta-riboside <=> Nicotinamide D-ribonucleotide. Nicotinamide D-ribonucleotide + H2O <=> Nicotinamide-beta-riboside + Orthophosphate (R02323, EC 3.1.3.5). Catalysed by 5'-nucleotidase: LV716_15185; 5'/3'-nucleotidase: surE.
* Nicotinamide D-ribonucleotide <=> NAD+. ATP + Nicotinamide D-ribonucleotide <=> Diphosphate + NAD+ (R00137, EC 2.7.7.18). Catalysed by nicotinate-nucleotide adenylyltransferase: LV716_06550.
* Nicotinamide D-ribonucleotide <=> Nicotinamide. Nicotinamide D-ribonucleotide + Diphosphate <=> Nicotinamide + 5-Phospho-alpha-D-ribose 1-diphosphate (R01271, EC 2.4.2.12). Catalysed by nicotinamide phosphoribosyltransferase: LV716_05215.
* Deoxycytidine <=> Deoxyuridine. Deoxycytidine + H2O <=> Deoxyuridine + Ammonia (R02485, EC 3.5.4.5). Catalysed by cytidine deaminase: cdd.
* Deoxyuridine <=> dUMP. ATP + Deoxyuridine <=> ADP + dUMP (R02099, EC 2.7.1.21). Catalysed by thymidine kinase: LV716_08155.
* Deoxyuridine <=> dUMP. dUMP + H2O <=> Deoxyuridine + Orthophosphate (R02102, EC 3.1.3.5). Catalysed by 5'-nucleotidase: LV716_15185; 5'/3'-nucleotidase: surE.
* Deoxyuridine <=> Uracil. Deoxyuridine + Orthophosphate <=> Uracil + 2-Deoxy-D-ribose 1-phosphate (R02484, EC 2.4.2.3, 2.4.2.1). Catalysed by uridine phosphorylase: LV716_16165; purine-nucleoside phosphorylase: LV716_10415.
* (R)-S-Lactoylglutathione <=> Methylglyoxal. (R)-S-Lactoylglutathione <=> Glutathione + Methylglyoxal (R02530, EC 4.4.1.5). Catalysed by lactoylglutathione lyase: LV716_08230.
* beta-D-Fructose 6-phosphate <=> alpha-D-Glucose 6-phosphate. alpha-D-Glucose 6-phosphate <=> beta-D-Fructose 6-phosphate (R02740, EC 5.3.1.9). Catalysed by glucose-6-phosphate isomerase: pgi.
* 3-Oxoacyl-[acyl-carrier protein] <=> (3R)-3-Hydroxyacyl-[acyl-carrier protein]. (3R)-3-Hydroxyacyl-[acyl-carrier protein] + NADP+ <=> 3-Oxoacyl-[acyl-carrier protein] + NADPH + H+ (R02767, EC 1.1.1.100). Catalysed by 3-oxoacyl-[acyl-carrier protein] reductase: LV716_03035, LV716_06415, LV716_11650, fabG.
* (3R)-3-Hydroxyacyl-[acyl-carrier protein] <=> trans-2,3-Dehydroacyl-[acyl-carrier protein]. (3R)-3-Hydroxyacyl-[acyl-carrier protein] <=> trans-2,3-Dehydroacyl-[acyl-carrier protein] + H2O (R10208, EC 4.2.1.59). Catalysed by 3-hydroxyacyl-[acyl-carrier-protein] dehydratase: LV716_16220; UDP-3-O-[3-hydroxymyristoyl] N-acetylglucosamine deacetylase / 3-hydroxyacyl-[acyl-carrier-protein] dehydratase: LV716_16930.
* UDP-N-acetylmuramoyl-L-alanine <=> UDP-N-acetylmuramoyl-L-alanyl-D-glutamate. ATP + UDP-N-acetylmuramoyl-L-alanine + D-Glutamate <=> ADP + Orthophosphate + UDP-N-acetylmuramoyl-L-alanyl-D-glutamate (R02783, EC 6.3.2.9). Catalysed by UDP-N-acetylmuramoylalanine--D-glutamate ligase: murD (LV716_03220).
* UDP-N-acetylmuramoyl-L-alanyl-gamma-D-glutamyl-L-lysine <=> UDPMurNAc(oyl-L-Ala-D-gamma-Glu-L-Lys-D-Ala-D-Ala). ATP + UDP-N-acetylmuramoyl-L-alanyl-gamma-D-glutamyl-L-lysine + D-Alanyl-D-alanine <=> ADP + Orthophosphate + UDPMurNAc(oyl-L-Ala-D-gamma-Glu-L-Lys-D-Ala-D-Ala) (R04573, EC 6.3.2.10). Catalysed by UDP-N-acetylmuramoyl-tripeptide--D-alanyl-D-alanine ligase: murF.
* UDPMurNAc(oyl-L-Ala-D-gamma-Glu-L-Lys-D-Ala-D-Ala) <=> MurAc(oyl-L-Ala-D-gamma-Glu-L-Lys-D-Ala-D-Ala)-diphospho-undecaprenol. UDPMurNAc(oyl-L-Ala-D-gamma-Glu-L-Lys-D-Ala-D-Ala) + di-trans,poly-cis-Undecaprenyl phosphate <=> UMP + MurAc(oyl-L-Ala-D-gamma-Glu-L-Lys-D-Ala-D-Ala)-diphospho-undecaprenol (R05629, EC 2.7.8.13). Catalysed by phospho-N-acetylmuramoyl-pentapeptide-transferase: mraY.
* MurAc(oyl-L-Ala-D-gamma-Glu-L-Lys-D-Ala-D-Ala)-diphospho-undecaprenol <=> Undecaprenyl-diphospho-N-acetylmuramoyl-(N-acetylglucosamine)-L-alanyl-gamma-D-glutamyl-L-lysyl-D-alanyl-D-alanine. MurAc(oyl-L-Ala-D-gamma-Glu-L-Lys-D-Ala-D-Ala)-diphospho-undecaprenol + UDP-N-acetyl-alpha-D-glucosamine <=> Undecaprenyl-diphospho-N-acetylmuramoyl-(N-acetylglucosamine)-L-alanyl-gamma-D-glutamyl-L-lysyl-D-alanyl-D-alanine + UDP (R05662, EC 2.4.1.227). Catalysed by UDP-N-acetylglucosamine--N-acetylmuramyl-(pentapeptide) pyrophosphoryl-undecaprenol N-acetylglucosamine transferase: murG.
* XTP <=> Xanthosine 5'-phosphate. XTP + H2O <=> Xanthosine 5'-phosphate + Diphosphate (R02720, EC 3.6.1.66). Catalysed by XTP/dITP diphosphohydrolase: LV716_14930.
* Pantetheine <=> Pantetheine 4'-phosphate. ATP + Pantetheine <=> ADP + Pantetheine 4'-phosphate (R02971, EC 2.7.1.33). Catalysed by type III pantothenate kinase: LV716_10445.
* UDP-N-acetylmuramoyl-L-alanine <=> UDP-N-acetylmuramate. ATP + UDP-N-acetylmuramate + L-Alanine <=> ADP + Orthophosphate + UDP-N-acetylmuramoyl-L-alanine (R03193, EC 6.3.2.8). Catalysed by UDP-N-acetylmuramate--alanine ligase: murC (LV716_03205).
* 4-Trimethylammoniobutanal <=> 4-Trimethylammoniobutanoate. 4-Trimethylammoniobutanal + NAD+ + H2O <=> 4-Trimethylammoniobutanoate + NADH + H+ (R03283, EC 1.2.1.3). Catalysed by aldehyde dehydrogenase (NAD+): LV716_16530.
* 2-Carboxy-2,5-dihydro-5-oxofuran-2-acetate <=> 2-Oxo-2,3-dihydrofuran-5-acetate. 2-Carboxy-2,5-dihydro-5-oxofuran-2-acetate <=> 2-Oxo-2,3-dihydrofuran-5-acetate + CO2 (R03470, EC 4.1.1.44). Catalysed by 4-carboxymuconolactone decarboxylase: LV716_08695.
* 3'-AMP <=> Adenosine. 3'-AMP + H2O <=> Adenosine + Orthophosphate (R01562, EC 3.1.3.6). Catalysed by 5'/3'-nucleotidase: surE.
* 3'-UMP <=> Uridine. 3'-UMP + H2O <=> Uridine + Orthophosphate (R01877, EC 3.1.3.6). Catalysed by 5'/3'-nucleotidase: surE.
* Carbamate <=> Carbamoyl phosphate. ATP + Carbamate <=> ADP + Carbamoyl phosphate (R01395, EC 6.3.5.5). Catalysed by carbamoyl-phosphate synthase large subunit: carB, LV716_18035; carbamoyl-phosphate synthase small subunit: carA.
* D-Allose 6-phosphate <=> D-Allulose 6-phosphate (R09030, EC 5.3.1.6). Catalysed by ribose 5-phosphate isomerase B: rpiB.
* L-Selenocysteine <=> L-Alanine + Hydrogen selenide. L-Selenocysteine + Reduced acceptor <=> Hydrogen selenide + L-Alanine + Acceptor (R03599, EC 4.4.1.16). Catalysed by cysteine desulfurase / selenocysteine lyase: LV716_06945.
* Glutaminyl-tRNA <=> L-Glutamine. ATP + L-Glutamine + tRNA(Gln) <=> AMP + Diphosphate + Glutaminyl-tRNA (R03652, EC 6.1.1.18). Catalysed by glutaminyl-tRNA synthetase: LV716_07640.
* Phylloquinone <=> Phylloquinol. Phylloquinone + NADH + H+ <=> Phylloquinol + NAD+ (R03816, EC 1.6.5.2). Catalysed by NAD(P)H dehydrogenase (quinone): LV716_00155.
* 3'-CMP <=> Cytidine. 3'-CMP + H2O <=> Cytidine + Orthophosphate (R02370, EC 3.1.3.6). Catalysed by 5'/3'-nucleotidase: surE.
* Globoside <=> alpha-D-Galactosyl-(1->4)-beta-D-galactosyl-(1->4)-beta-D-glucosyl-(1<->1)-ceramide. alpha-D-Galactosyl-(1->4)-beta-D-galactosyl-(1->4)-beta-D-glucosyl-(1<->1)-ceramide + N-Acetyl-D-galactosamine <=> Globoside + H2O (R04184, EC 3.2.1.52). Catalysed by hexosaminidase: LV716_13175.
* N-Acetyl-D-galactosaminyl-(N-acetylneuraminyl)-D-galactosyl-D-glucosylceramide <=> GM3. N-Acetyl-D-galactosaminyl-(N-acetylneuraminyl)-D-galactosyl-D-glucosylceramide + H2O <=> GM3 + N-Acetyl-D-galactosamine (R04586, EC 3.2.1.52). Catalysed by hexosaminidase: LV716_13175.
* 5-Hydroxyindoleacetaldehyde <=> 5-Hydroxyindoleacetate. 5-Hydroxyindoleacetaldehyde + NAD+ + H2O <=> 5-Hydroxyindoleacetate + H+ + NADH (R04903, EC 1.2.1.3). Catalysed by aldehyde dehydrogenase (NAD+): LV716_16530.
* 5-Hydroxykynurenamine <=> 5-Hydroxykynurenine. 5-Hydroxykynurenamine + CO2 <=> 5-Hydroxykynurenine (R04909, EC 4.1.1.28). Catalysed by aromatic-L-amino-acid/L-tryptophan decarboxylase: LV716_03415.
* L-Selenocystathionine <=> Selenohomocysteine. L-Selenocystathionine + H2O <=> Selenohomocysteine + Ammonia + Pyruvate (R04941, EC 4.4.1.13). Catalysed by cysteine-S-conjugate beta-lyase: LV716_09075, LV716_17580.
* Selenohomocysteine <=> L-Selenomethionine. Selenohomocysteine + 5-Methyltetrahydropteroyltri-L-glutamate <=> L-Selenomethionine + Tetrahydropteroyltri-L-glutamate (R09365, EC 2.1.1.13). Catalysed by 5-methyltetrahydrofolate--homocysteine methyltransferase: metH, LV716_03450.
* L-Selenomethionine <=> Methaneselenol. L-Selenomethionine + H2O <=> Methaneselenol + Ammonia + 2-Oxobutanoate (R04770, EC 4.4.1.11). Catalysed by methionine-gamma-lyase: LV716_15615.
* L-Selenomethionine <=> Selenomethionyl-tRNA(Met). ATP + L-Selenomethionine + tRNA(Met) <=> AMP + Diphosphate + Selenomethionyl-tRNA(Met) (R04773, EC 6.1.1.10). Catalysed by methionyl-tRNA synthetase: metG (LV716_05800).
* D-Urobilinogen <=> Bilirubin beta-diglucuronide. Bilirubin beta-diglucuronide + 2 H2O + 3 Reduced acceptor <=> D-Urobilinogen + 2 D-Glucuronate + 3 Acceptor (R04979, EC 3.2.1.31). Catalysed by beta-glucuronidase: LV716_01630.
* GA2 <=> Lactosylceramide. GA2 + H2O <=> Lactosylceramide + N-Acetyl-D-galactosamine (R03492, EC 3.2.1.52). Catalysed by hexosaminidase: LV716_13175.
* Guanosine 3'-phosphate <=> Guanosine. Guanosine 3'-phosphate + H2O <=> Guanosine + Orthophosphate (R02148, EC 3.1.3.6). Catalysed by 5'/3'-nucleotidase: surE.
* trans-3-Chloroacrylic acid <=> trans-3-Chloroallyl aldehyde. trans-3-Chloroallyl aldehyde + H2O <=> trans-3-Chloroacrylic acid + 2 H+ (R05237, EC 1.2.1.3). Catalysed by aldehyde dehydrogenase (NAD+): LV716_16530.
* cis-3-Chloroacrylic acid <=> cis-3-Chloroallyl aldehyde. cis-3-Chloroallyl aldehyde + H2O <=> cis-3-Chloroacrylic acid + 2 H+ (R05238, EC 1.2.1.3). Catalysed by aldehyde dehydrogenase (NAD+): LV716_16530.
* Chloroacetic acid <=> Chloroacetaldehyde. Chloroacetaldehyde + NAD+ + H2O <=> Chloroacetic acid + NADH + H+ (R05286, EC 1.2.1.3). Catalysed by aldehyde dehydrogenase (NAD+): LV716_16530.
* L-Allothreonine <=> Glycine. L-Allothreonine <=> Glycine + Acetaldehyde (R06171, EC 4.1.2.48). Catalysed by threonine aldolase: LV716_17375.
* (6Z,9Z,12Z)-Octadecatrienoic acid <=> Linoleate. Linoleate + 2 Reduced ferredoxin + Oxygen + 2 H+ <=> (6Z,9Z,12Z)-Octadecatrienoic acid + 2 Oxidized ferredoxin + 2 H2O (R07063, EC 1.14.19.46). Catalysed by sn-1 linoleoyl-lipid 6-desaturase: LV716_02865.
* Linamarin <=> Acetone cyanohydrin. Linamarin + H2O <=> Acetone cyanohydrin + beta-D-Glucose (R10040, EC 3.2.1.21). Catalysed by beta-glucosidase: LV716_03130, LV716_05340, bglX, LV716_10900, LV716_10905, LV716_11135.
* L-Allothreonine <=> L-2-Amino-3-oxobutanoic acid. L-Allothreonine + NADP+ <=> L-2-Amino-3-oxobutanoic acid + NADPH + H+ (R10851, EC 1.1.1.381). Catalysed by 3-hydroxy acid dehydrogenase / malonic semialdehyde reductase: LV716_08865.
* (S)-2-Aminobutanoate <=> 2-Oxobutanoate. (S)-2-Aminobutanoate + 2-Oxoglutarate <=> 2-Oxobutanoate + L-Glutamate (R10991, EC 2.6.1.42). Catalysed by branched-chain amino acid aminotransferase: LV716_12715, LV716_17720.
* gamma-L-Glutamyl-L-2-aminobutyrate <=> Ophthalmate. ATP + gamma-L-Glutamyl-L-2-aminobutyrate + Glycine <=> ADP + Orthophosphate + Ophthalmate (R10994, EC 6.3.2.3). Catalysed by glutathione synthase: gshB.
* Isomaltose <=> D-Glucose. Isomaltose + H2O <=> alpha-D-Glucose + D-Glucose (R01718, EC 3.2.1.10). Catalysed by oligo-1,6-glucosidase: LV716_00740.
* H. pylori KDO2-lipid IVA <=> Stearoyl-KDO2-lipid IVA. Octadecanoyl-[acyl-carrier protein] + H. pylori KDO2-lipid IVA <=> Stearoyl-KDO2-lipid IVA + Acyl-carrier protein (R12193, EC 2.3.1.-). Catalysed by Kdo2-lipid IVA lauroyltransferase/acyltransferase: LV716_16015.
* Daidzin <=> Daidzein. Daidzin + H2O <=> Daidzein + beta-D-Glucose (R13051, EC 3.2.1.21). Catalysed by beta-glucosidase: LV716_03130, LV716_05340, bglX, LV716_10900, LV716_10905, LV716_11135.
* beta-L-Fucopyranose <=> L-Fucono-1,5-lactone. beta-L-Fucopyranose + NADP+ <=> L-Fucono-1,5-lactone + NADPH + H+ (R13105, EC 1.1.1.435). Catalysed by L-fucose dehydrogenase: LV716_14050.
* Acyl-[acyl-carrier protein] + Malonyl-[acyl-carrier protein] <=> 3-Oxoacyl-[acyl-carrier protein] + CO2 + Acyl-carrier protein (R02768, EC 2.3.1.179, 2.3.1.41). Catalysed by 3-oxoacyl-[acyl-carrier-protein] synthase I: LV716_16225; 3-oxoacyl-[acyl-carrier-protein] synthase II: fabF.

## Other genes on the map
* LV716_04530: c-type cytochrome [K00406]
* LV716_04535: CcoQ/FixQ family Cbb3-type cytochrome c oxidase assembly chaperone [K00407]
* atpB (LV716_07260): F0F1 ATP synthase subunit [K02108]
* atpE (LV716_07255): ATP synthase F0 subunit [K02110]
* atpA (LV716_07240): F0F1 ATP synthase subunit alpha [K02111; EC 7.1.2.2, 7.2.2.1]
* atpD (LV716_09375): F0F1 ATP synthase subunit beta [K02112; EC 7.1.2.2, 7.2.2.1]
* atpH (LV716_07245): ATP synthase F1 subunit delta [K02113]
* LV716_09380: F0F1 ATP synthase subunit epsilon [K02114]
* atpG (LV716_07235): ATP synthase F1 subunit gamma [K02115]
* LV716_01520: hypothetical protein [K02120]
* LV716_01530: hypothetical protein [K02121]
* LV716_01515: hypothetical protein [K02123]
* LV716_01510: hypothetical protein [K02124]
* LV716_04100: cbb3-type cytochrome c oxidase subunit I [K02274; EC 7.1.1.9]
* LV716_04105: cytochrome c oxidase subunit II [K02275; EC 7.1.1.9]
* LV716_04015: cytochrome c oxidase subunit 3 [K02276; EC 7.1.1.9]
* LV716_04020: cytochrome c oxidase subunit 3 [K02276; EC 7.1.1.9]
* nagB (LV716_13725): glucosamine-6-phosphate deaminase [K02564; EC 3.5.99.6]
* LV716_07465: O-antigen ligase family protein [K02847; EC 2.4.99.26]
* LV716_03235: transpeptidase family protein [K03587; EC 3.4.16.4]
* LV716_00745: NAD(P)/FAD-dependent oxidoreductase [K03885; EC 1.6.5.9]
* LV716_07115: transglycosylase domain-containing protein [K05366; EC 2.4.99.28, 3.4.16.4]
* pbpC (LV716_11045): penicillin-binding protein 1C [K05367; EC 2.4.99.28]
* LV716_10550: penicillin-binding protein 2 [K05515; EC 3.4.16.4]
* LV716_14300: D-alanyl-D-alanine carboxypeptidase [K07259; EC 3.4.16.4, 3.4.21.-]
* crtI (LV716_01735): phytoene desaturase family protein [K10210; EC 1.14.99.44]
* ccoN (LV716_04540): cytochrome-c oxidase, cbb3-type subunit I [K15862; EC 7.1.1.9]
* LV716_01830: DoxX family membrane protein [K16937; EC 1.8.5.2]
* LV716_01435: VCBS repeat-containing protein [K21162]
* LV716_05310: FG-GAP-like repeat-containing protein [K21162]
* LV716_10060: VCBS repeat-containing protein [K21162]
* LV716_10065: VCBS repeat-containing protein [K21162]
* LV716_10115: VCBS repeat-containing protein [K21162]
* LV716_13945: VCBS repeat-containing protein [K21162]
* LV716_10090: LLM class flavin-dependent oxidoreductase [K26058; EC 1.14.14.181]

## Modules complete in this genome
* Lysine biosynthesis, DAP aminotransferase pathway, aspartate => lysine (M00527)
* Valine/isoleucine biosynthesis, pyruvate => valine / 2-oxobutanoate => isoleucine (M00019)
* Tryptophan biosynthesis, chorismate => tryptophan (M00023)
* C10-C20 isoprenoid biosynthesis, bacteria (M00364)
* Histidine biosynthesis, PRPP => histidine (M00026)
* Methionine degradation (M00035)
* De novo purine biosynthesis, PRPP + glutamine => IMP (M00048)
* Adenine ribonucleotide biosynthesis, IMP => ADP,ATP (M00049)
* Guanine ribonucleotide biosynthesis, IMP => GDP,GTP (M00050)
* Cytochrome c oxidase, cbb3-type (M00156)
* Deoxyribonucleotide biosynthesis, ADP/GDP/CDP/UDP => dATP/dGTP/dCTP/dUTP (M00053)
* beta-Oxidation, acyl-CoA synthesis (M00086)
* CMP-KDO biosynthesis, ribulose-5P => CMP-KDO (M00063)
* Histidine degradation, histidine => N-formiminoglutamate => glutamate (M00045)
* Citrate cycle, first carbon oxidation, oxaloacetate => 2-oxoglutarate (M00010)
* Citrate cycle, second carbon oxidation, 2-oxoglutarate => oxaloacetate (M00011)
* Glyoxylate cycle (M00012)
* Glycolysis, core module involving three-carbon compounds (M00002)
* Gluconeogenesis, oxaloacetate => fructose-6P (M00003)
* Pentose phosphate pathway (Pentose phosphate cycle) (M00004)
* PRPP biosynthesis, ribose-5P => PRPP (M00005)
* Pentose phosphate pathway, oxidative phase, glucose-6P => ribulose-5P (M00006)
* Glycolysis (Embden-Meyerhof pathway), glucose => pyruvate (M00001)
* NAD biosynthesis, aspartate => quinolinate => NAD (M00115)
* Pentose phosphate pathway, non-oxidative phase, fructose-6P => ribose-5P (M00007)
* Citrate cycle (TCA cycle, Krebs cycle) (M00009)
* Threonine biosynthesis, aspartate => homoserine => threonine (M00018)
* Coenzyme A biosynthesis, pantothenate => CoA (M00120)
* Biotin biosynthesis, pimeloyl-ACP/CoA => biotin (M00123)
* Lycopene biosynthesis, geranylgeranyl-PP => lycopene (M00097)
* Isoleucine biosynthesis, pyruvate => 2-oxobutanoate (M00535)
* Cytochrome c oxidase, prokaryotes (M00155)
* Glycine cleavage system (M00621)
* Galactose degradation, Leloir pathway, galactose => alpha-D-glucose-1P (M00632)
* UDP-Gal biosynthesis, Gal => UDP-Gal (M00554)
* Isoleucine biosynthesis, threonine => 2-oxobutanoate => isoleucine (M00570)
* Galacturonate degradation, bacteria, galacturonate => pyruvate + glyceraldehyde-3P (M00631)
* F-type ATPase, prokaryotes and chloroplasts (M00157)
* Leucine biosynthesis, 2-oxoisovalerate => 2-oxoisocaproate (M00432)
* Fatty acid biosynthesis, initiation (M00082)
* Fatty acid biosynthesis, elongation (M00083)
* CAM (Crassulacean acid metabolism), dark (M00168)
* Pyruvate oxidation, pyruvate => acetyl-CoA (M00307)
* Phosphatidylethanolamine (PE) biosynthesis, PA => PS => PE (M00093)
* CAM (Crassulacean acid metabolism), light (M00169)
* dTDP-L-Rha biosynthesis, Glc-1P => dTDP-L-Rha (M00793)
* Lipoic acid biosynthesis, plants and bacteria, octanoyl-ACP => dihydrolipoyl-E2/H (M00881)
* Proline degradation, proline => glutamate (M00970)
* Proline metabolism (M00972)
* UDP-GlcA/GalA biosynthesis, UDP-Glc => UDP-GlcA => UDP-GalA (M00999)
* UDP-ManNAcA biosynthesis, UDP-GlcNAc => UDP-ManNAcA (M01014)
* UDP-Galf biosynthesis, UDP-Glc => UDP-Galf (M01004)
* Zeaxanthin biosynthesis, lycopene => beta-carotene => zeaxanthin (M01045)

## Related pathways
* Glycolysis / Gluconeogenesis; Citrate cycle (TCA cycle); Pentose phosphate pathway; Pentose and glucuronate interconversions; Fructose and mannose metabolism; Galactose metabolism; Ascorbate and aldarate metabolism; Fatty acid biosynthesis; Fatty acid degradation; Ubiquinone and other terpenoid-quinone biosynthesis; Oxidative phosphorylation; Arginine biosynthesis; Purine metabolism; Pyrimidine metabolism; Alanine, aspartate and glutamate metabolism; Glycine, serine and threonine metabolism; Monobactam biosynthesis; Cysteine and methionine metabolism; Valine, leucine and isoleucine degradation; Valine, leucine and isoleucine biosynthesis; Lysine biosynthesis; Lysine degradation; Arginine and proline metabolism; Histidine metabolism; Tyrosine metabolism; Phenylalanine metabolism; Benzoate degradation; Tryptophan metabolism; Phenylalanine, tyrosine and tryptophan biosynthesis; Novobiocin biosynthesis; beta-Alanine metabolism; Taurine and hypotaurine metabolism; Selenocompound metabolism; Cyanoamino acid metabolism; D-Amino acid metabolism; Glutathione metabolism; Starch and sucrose metabolism; Other glycan degradation; Amino sugar and nucleotide sugar metabolism; Streptomycin biosynthesis; Polyketide sugar unit biosynthesis; Acarbose and validamycin biosynthesis; Lipopolysaccharide biosynthesis; O-Antigen nucleotide sugar biosynthesis; O-Antigen repeat unit biosynthesis; Exopolysaccharide biosynthesis; Peptidoglycan biosynthesis; Teichoic acid biosynthesis; Glycerolipid metabolism; Inositol phosphate metabolism; Glycerophospholipid metabolism; alpha-Linolenic acid metabolism; Sphingolipid metabolism; Pyruvate metabolism; Chloroalkane and chloroalkene degradation; Aminobenzoate degradation; Glyoxylate and dicarboxylate metabolism; Propanoate metabolism; Styrene degradation; Butanoate metabolism; C5-Branched dibasic acid metabolism; One carbon pool by folate; Methane metabolism; Carbon fixation by Calvin cycle; Other carbon fixation pathways; Thiamine metabolism; Riboflavin metabolism; Vitamin B6 metabolism; Nicotinate and nicotinamide metabolism; Pantothenate and CoA biosynthesis; Biotin metabolism; Lipoic acid metabolism; Folate biosynthesis; Porphyrin metabolism; Terpenoid backbone biosynthesis; Carotenoid biosynthesis; Pinene, camphor and geraniol degradation; Nitrogen metabolism; Sulfur metabolism; Degradation of flavonoids; Biosynthesis of various plant secondary metabolites; Biosynthesis of unsaturated fatty acids
